Generated by homology with MetaCyc database (JunGeng/Microbiota-D3): L-methionine biosynthesis I
Organism: Lachnospiraceae bacterium 1 4 56FAA
3 reactions and 3 genes.

1. homoserine O-succinyltransferase, EC 2.3.1.46
   L-homoserine + succinyl-CoA → CoA + O-succinyl-L-homoserine  (system)
   Genes: WP_009266369.1

2. cob(I)alamin-dependent methionine synthase, EC 2.1.1.13
   5-METHYL-THF-GLU-N + L-homocysteine → L-methionine + H4PteGlun  (system)
   Genes: WP_009266026.1

3. 2-iminopropanoate deaminase, EC 3.5.99.10
   2-iminopropanoate + H2O → ammonium + pyruvate  (system)
   Genes: WP_009268557.1